A KEGG organism pathway
Organism: Synechocystis sp. PCC 6803 GT-I (Prokaryotes > Bacteria > Cyanobacteriota > Synechocystis)
Projected from a reference pathway through KEGG orthologs, so not all of it need apply to this organism.

Reactions
  (Z)-But-2-ene-1,2,3-tricarboxylate <=> (2S,3R)-3-Hydroxybutane-1,2,3-tricarboxylate. (2S,3R)-3-Hydroxybutane-1,2,3-tricarboxylate <=> (Z)-But-2-ene-1,2,3-tricarboxylate + H2O (R04425, EC 4.2.1.99). Catalysed by aconitate hydratase 2 / 2-methylisocitrate dehydratase: slr0665 (SYNGTI_2984).
  Propanoyl-CoA <=> Propionyladenylate. Propionyladenylate + CoA <=> AMP + Propanoyl-CoA (R00926, EC 6.2.1.1). Catalysed by acetyl-CoA synthetase: acs (SYNGTI_2535).
  Propionyladenylate <=> Propanoate. ATP + Propanoate <=> Diphosphate + Propionyladenylate (R01354, EC 6.2.1.1). Catalysed by acetyl-CoA synthetase: acs.
  Propanoyl phosphate <=> Propanoyl-CoA. Propanoyl-CoA + Orthophosphate <=> Propanoyl phosphate + CoA (R00921, EC 2.3.1.8). Catalysed by phosphate acetyltransferase: pta (SYNGTI_1131).
  Enzyme N6-(dihydrolipoyl)lysine => Enzyme N6-(lipoyl)lysine. Enzyme N6-(dihydrolipoyl)lysine + NAD+ <=> Enzyme N6-(lipoyl)lysine + NADH + H+ (R07618, EC 1.8.1.4). Catalysed by dihydrolipoyl dehydrogenase: phdD (SYNGTI_0179).
  Propanoate <=> Propanoyl phosphate. ATP + Propanoate <=> ADP + Propanoyl phosphate (R01353, EC 2.7.2.1). Catalysed by acetate kinase: ackA (SYNGTI_0613).
  Acetyl-CoA => Malonyl-CoA. ATP + Acetyl-CoA + HCO3- <=> ADP + Orthophosphate + Malonyl-CoA (R00742, EC 6.4.1.2). Catalysed by acetyl-CoA carboxylase, biotin carboxylase subunit: accC (SYNGTI_2334); acetyl-CoA carboxylase carboxyl transferase subunit alpha: accA (SYNGTI_3047); acetyl-CoA carboxylase carboxyl transferase subunit beta: accD (SYNGTI_2127); acetyl-CoA carboxylase biotin carboxyl carrier protein: accB (SYNGTI_2287).
  Succinate <=> Succinyl-CoA. ATP + Succinate + CoA <=> ADP + Orthophosphate + Succinyl-CoA (R00405, EC 6.2.1.5). Catalysed by succinyl-CoA synthetase alpha subunit: sucD (SYNGTI_1805); succinyl-CoA synthetase beta subunit: sucC (SYNGTI_0368).

Name of this pathway: Propanoate metabolism - Synechocystis sp. PCC 6803 GT-I
KEGG pathway syt00640
Class: Metabolism > Carbohydrate metabolism
